1249652.3 (emmamglass/PATHGENN): Terpenoid backbone biosynthesis
Organism: Ehrlichia chaffeensis str. Jax
9 reactions and 8 genes.
The model file names no subsystems; reactions are grouped by the subsystem or pathway that their identifiers have in BiGG, VMH, KEGG or MetaCyc, so a group may be only a fragment of its pathway.
The model names genes by KEGG entries, such as ech:ECH_0757. These are probably homologs, not this organism's own genes.

1. Cdp-Me Kinase, EC 2.7.1.148
   4--cytidine5-diphospho-2-C-methyl-D-erythritol + ATP <=> 2-phospho-4--cytidine5-diphospho-2-C-methyl-D-erythritol + ADP + H+  (cytosol)
   Genes: ech:ECH_0757

2. 2-C-methyl-D-erythritol 2,4-cyclodiphosphate synthase, EC 4.6.1.12
   2-C-methyl-D-erythritol2-4-cyclodiphosphate + CMP => 2-phospho-4--cytidine5-diphospho-2-C-methyl-D-erythritol  (cytosol)
   Genes: ech:ECH_0156

3. 1-Deoxy-D-xylulose-5-phosphate isomeroreductase, EC 1.1.1.267
   2-C-methyl-D-erythritol4-phosphate + NADP <=> NADPH + H+ + 1-deoxy-D-xylulose5-phosphate  (cytosol)
   Genes: echa:ECHHL_0489

4. (E)-4-hydroxy-3-methylbut-2-en-1-yl-diphosphate:oxidized ferredoxin, EC 1.17.7.1
   2 H+ + 2-C-methyl-D-erythritol2-4-cyclodiphosphate + 2 Reducedferredoxin <=> H2O + 1-Hydroxy-2-methyl-2-butenyl 4-diphosphate + 2 Oxidizedferredoxin  (cytosol)
   Genes: echj:ECHJAX_0566

5. (E)-4-hydroxy-3-methylbut-2-en-1-yl diphosphate reductase, EC 1.17.1.2
   1-Hydroxy-2-methyl-2-butenyl 4-diphosphate + NADH + H+ => DMAPP + H2O + NAD  (cytosol)
   Genes: sth:STH1670 or ech:ECH_0502

6. (2E,6E)-farnesyl diphosphate synthetase, EC 2.5.1.1
   Isopentenyldiphosphate + DMAPP => PPi + H+ + Geranyldiphosphate  (cytosol)
   Genes: ech:ECH_0455

7. (2E,6E)-farnesyl diphosphate synthase, EC 2.5.1.10
   Geranyldiphosphate + Isopentenyldiphosphate => PPi + H+ + Farnesyldiphosphate  (cytosol)
   Genes: ech:ECH_0455

8. (2E,6E)-Farnesyl-Diphosphate:Isopentenyl-Diphosphate Farnesyltranstransferase (Adding 5 Isopentenyl Units), EC 2.5.1.90
   Farnesyldiphosphate + 5 Isopentenyldiphosphate => Farnesylfarnesylgeraniol + 5 PPi + 5 H+  (cytosol)
   Genes: ech:ECH_0088

9. (E)-4-hydroxy-3-methylbut-2-en-1-yl diphosphate reductase, EC 1.17.1.2
   NADPH + H+ + 1-Hydroxy-2-methyl-2-butenyl 4-diphosphate => Isopentenyldiphosphate + H2O + NADP  (cytosol)
   Genes: sth:STH1670 or ech:ECH_0502